One subsystem of AGORA2 Escherichia coli PA2, a genome-scale metabolic model of Escherichia coli PA2, version 2.01: 18 reactions and 9 genes.

- L-alanyl-L-aspartate + Water <=> L-alanine + L-aspartate in the cytosol. Hydrolysis of L-alanyl-L-aspartate (EC 3.4.11.23), encoded by ECPA2_RS22660 or ECPA2_RS00705 or ECPA2_RS12290 or ECPA2_RS18510 or ECPA2_RS22135 or (ECPA2_RS27025 or ECPA2_RS27030) or ECPA2_RS09040 or (ECPA2_RS27030 or ECPA2_RS27025 or ECPA2_RS23840).
- L-alanyl-L-glutamine + Water <=> L-alanine + L-glutamine in the cytosol. Hydrolysis of L-alanyl-L-glutamine (EC 3.4.11.23), encoded by ECPA2_RS22660 or ECPA2_RS00705 or ECPA2_RS12290 or ECPA2_RS18510 or ECPA2_RS22135 or (ECPA2_RS27025 or ECPA2_RS27030) or ECPA2_RS09040 or (ECPA2_RS23840 or ECPA2_RS27025 or ECPA2_RS27030).
- L-alanyl-L-glutamate + Water <=> L-alanine + L-glutamate in the cytosol. Hydrolysis of L-alanyl-L-glutamate (EC 3.4.11.23), encoded by ECPA2_RS22660 or ECPA2_RS00705 or ECPA2_RS12290 or ECPA2_RS18510 or ECPA2_RS22135 or (ECPA2_RS27025 or ECPA2_RS27030) or ECPA2_RS09040 or (ECPA2_RS27025 or ECPA2_RS23840 or ECPA2_RS27030).
- L-alanylglycine + Water <=> L-alanine + Glycine in the cytosol. Hydrolysis of L-alanylglycine (EC 3.4.11.23), encoded by ECPA2_RS22660 or ECPA2_RS00705 or ECPA2_RS12290 or ECPA2_RS18510 or ECPA2_RS22135 or (ECPA2_RS27025 or ECPA2_RS27030) or ECPA2_RS09040 or (ECPA2_RS27030 or ECPA2_RS27025 or ECPA2_RS23840).
- L-alanyl-L-histidine + Water <=> L-alanine + L-histidine in the cytosol. Hydrolysis of L-alanyl-L-histidine (EC 3.4.11.23), encoded by ECPA2_RS22660 or ECPA2_RS00705 or ECPA2_RS12290 or ECPA2_RS18510 or ECPA2_RS22135 or (ECPA2_RS27030 or ECPA2_RS27025) or ECPA2_RS09040 or (ECPA2_RS27030 or ECPA2_RS27025 or ECPA2_RS23840).
- L-alanyl-L-leucine + Water <=> L-alanine + L-leucine in the cytosol. Hydrolysis of L-alanyl-L-leucine (EC 3.4.11.23), encoded by ECPA2_RS22660 or ECPA2_RS00705 or ECPA2_RS12290 or ECPA2_RS18510 or ECPA2_RS22135 or (ECPA2_RS27025 or ECPA2_RS27030) or ECPA2_RS09040 or (ECPA2_RS27030 or ECPA2_RS27025 or ECPA2_RS23840).
- L-alanyl-L-threonine + Water <=> L-alanine + L-threonine in the cytosol. Hydrolysis of L-alanyl-L-threonine (EC 3.4.11.23), encoded by ECPA2_RS22660 or ECPA2_RS00705 or ECPA2_RS12290 or ECPA2_RS18510 or ECPA2_RS22135 or (ECPA2_RS27025 or ECPA2_RS27030) or ECPA2_RS09040 or (ECPA2_RS23840 or ECPA2_RS27025 or ECPA2_RS27030).
- Water + L-methionyl-L-alanine <=> L-alanine + L-methionine in the cytosol. Hydrolysis of L-methionyl-L-alanine (EC 3.4.11.23), encoded by ECPA2_RS22660 or ECPA2_RS00705 or ECPA2_RS12290 or ECPA2_RS18510 or ECPA2_RS22135 or (ECPA2_RS27025 or ECPA2_RS27030) or ECPA2_RS09040 or (ECPA2_RS27030 or ECPA2_RS23840 or ECPA2_RS27025).
- Glycyl-L-methionine + Water <=> Glycine + L-methionine in the cytosol. Hydrolysis of Glycyl-L-methionine (EC 3.4.11.23), encoded by ECPA2_RS22660 or ECPA2_RS00705 or ECPA2_RS12290 or ECPA2_RS18510 or ECPA2_RS22135 or (ECPA2_RS27030 or ECPA2_RS27025) or ECPA2_RS09040 or (ECPA2_RS27030 or ECPA2_RS27025 or ECPA2_RS23840).
- Glycyl-L-asparagine + Water <=> L-asparagine + Glycine in the cytosol. Hydrolysis of Glycyl-L-asparagine (EC 3.4.11.23), encoded by ECPA2_RS22660 or ECPA2_RS00705 or ECPA2_RS12290 or ECPA2_RS18510 or ECPA2_RS22135 or (ECPA2_RS27030 or ECPA2_RS27025) or ECPA2_RS09040 or (ECPA2_RS23840 or ECPA2_RS27025 or ECPA2_RS27030).
- Glycyl-L-aspartate + Water <=> L-aspartate + Glycine in the cytosol. Hydrolysis of Glycyl-L-aspartate (EC 3.4.11.23), encoded by ECPA2_RS22660 or ECPA2_RS00705 or ECPA2_RS12290 or ECPA2_RS18510 or ECPA2_RS22135 or (ECPA2_RS27025 or ECPA2_RS27030) or ECPA2_RS09040 or (ECPA2_RS23840 or ECPA2_RS27025 or ECPA2_RS27030).
- Glycyl-L-glutamine + Water <=> L-glutamine + Glycine in the cytosol. Hydrolysis of Glycyl-L-glutamine (EC 3.4.11.23), encoded by ECPA2_RS22660 or ECPA2_RS00705 or ECPA2_RS12290 or ECPA2_RS18510 or ECPA2_RS22135 or (ECPA2_RS27025 or ECPA2_RS27030) or ECPA2_RS09040 or (ECPA2_RS27030 or ECPA2_RS27025 or ECPA2_RS23840).
- Glycyl-L-glutamate + Water <=> L-glutamate + Glycine in the cytosol. Hydrolysis of Glycyl-L-glutamate (EC 3.4.11.23), encoded by ECPA2_RS22660 or ECPA2_RS00705 or ECPA2_RS12290 or ECPA2_RS18510 or ECPA2_RS22135 or (ECPA2_RS27030 or ECPA2_RS27025) or ECPA2_RS09040 or (ECPA2_RS23840 or ECPA2_RS27025 or ECPA2_RS27030).
- Glycylleucine + Water <=> Glycine + L-leucine in the cytosol. Hydrolysis of Glycylleucine (EC 3.4.11.2), encoded by ECPA2_RS22660 or ECPA2_RS00705 or ECPA2_RS12290 or ECPA2_RS18510 or ECPA2_RS22135 or (ECPA2_RS27025 or ECPA2_RS27030) or ECPA2_RS09040 or (ECPA2_RS27025 or ECPA2_RS23840 or ECPA2_RS27030).
- Glycylphenylalanine + Water <=> Glycine + L-phenylalanine in the cytosol. Hydrolysis of Glycylphenylalanine (EC 3.4.11.2), encoded by ECPA2_RS22660 or ECPA2_RS00705 or ECPA2_RS12290 or ECPA2_RS18510 or ECPA2_RS22135 or (ECPA2_RS27025 or ECPA2_RS27030) or ECPA2_RS09040 or (ECPA2_RS23840 or ECPA2_RS27025 or ECPA2_RS27030).
- Glycylproline + Water <=> Glycine + L-proline in the cytosol. Hydrolysis of Prolylglycine (EC 3.4.13.18), encoded by ECPA2_RS22660 or ECPA2_RS00705 or ECPA2_RS12290 or ECPA2_RS18510 or ECPA2_RS22135 or (ECPA2_RS27030 or ECPA2_RS27025) or ECPA2_RS09040 or (ECPA2_RS27030 or ECPA2_RS27025 or ECPA2_RS23840).
- Glycyl-L-tyrosine + Water <=> Glycine + L-tyrosine in the cytosol. Hydrolysis of Glycyl-L-tyrosine (EC 3.4.11.23), encoded by ECPA2_RS22660 or ECPA2_RS00705 or ECPA2_RS12290 or ECPA2_RS18510 or ECPA2_RS22135 or (ECPA2_RS27025 or ECPA2_RS27030) or ECPA2_RS09040 or (ECPA2_RS23840 or ECPA2_RS27025 or ECPA2_RS27030).
- Gly-Cys + Water => L-cysteine + Glycine in the cytosol. Gly-Cys aminopeptidase, encoded by ECPA2_RS22660 or ECPA2_RS00705 or ECPA2_RS12290 or ECPA2_RS18510 or ECPA2_RS22135 or (ECPA2_RS27030 or ECPA2_RS27025) or ECPA2_RS09040 or (ECPA2_RS27025 or ECPA2_RS23840 or ECPA2_RS27030).

Genes: ECPA2_RS22660, ECPA2_RS00705, ECPA2_RS12290, ECPA2_RS18510, ECPA2_RS22135, ECPA2_RS27025, ECPA2_RS27030, ECPA2_RS09040, ECPA2_RS23840

Subsystem: Peptide metabolism